Path2Models BMID000000141609: Styrene degradation
Organism: Rhizobium loti (strain MAFF303099)
9 reactions and 21 genes.
The model assigns no subsystems; reactions are grouped by the KEGG pathway of their KEGG reaction, so a group may be only a fragment of its pathway. Arrows are two-way because the pipeline did not curate directions.

- H(+) + 4-maleylacetoacetate ⇌ homogentisate + dioxygen in the intracellular. Homogentisate:oxygen 1,2-oxidoreductase (decyclizing) (EC 1.13.11.5), encoded by mlr8303 or MetaCyc_GJ9L_6580_MONOMER.
- H2O + phenylacetonitrile ⇌ 2-phenylacetamide in the intracellular. 2-phenylacetamide hydro-lyase (nitrile-forming) (EC 4.2.1.84), encoded by mll1423 or mll1425.
- H(+) + H2O + 2-phenylacetamide ⇌ H(+) + NH4(+) + phenylacetate in the intracellular. 2-phenylacetamide amidohydrolase (EC 3.5.1.4), encoded by mlr2310 or mlr3187 or mlr5350.
- H2O + acrylamide ⇌ acrylate + NH4(+) in the intracellular. R05551 (EC 3.5.1.4, 3.5.1.49), encoded by mlr2310 or mlr3187 or mlr5350 or MetaCyc_GJ9L_178_MONOMER or MetaCyc_GJ9L_4178_MONOMER or MetaCyc_GJ9L_4788_MONOMER or MetaCyc_GJ9L_1806_MONOMER or MetaCyc_GJ9L_2314_MONOMER or MetaCyc_GJ9L_2475_MONOMER or MetaCyc_GJ9L_2615_MONOMER or MetaCyc_GJ9L_5610_MONOMER.
- acetate + acryloyl-CoA(4-) ⇌ acrylate + acetyl-CoA(4-) in the intracellular. R05509 (EC 2.8.3.12), encoded by mll4181 or mll4183.
- H(+) + 2 H2O + acrylonitrile ⇌ H(+) + acrylate + NH4(+) in the intracellular. Acrylonitrile aminohydrolase (EC 3.5.5.1, 3.5.5.5, 3.5.5.7), no gene assigned.
- H2O + acrylonitrile ⇌ acrylamide in the intracellular. acrylamide hydro-lyase (EC 4.2.1.66, 4.2.1.84), encoded by mll1423 or mll1425 or MetaCyc_GJ9L_1136_MONOMER or MetaCyc_GJ9L_1137_MONOMER.
- 4-maleylacetoacetate ⇌ 4-fumarylacetoacetate(2-) in the intracellular. 4-Maleylacetoacetate cis-trans-isomerase (EC 5.2.1.2), encoded by MetaCyc_GJ9L_909_MONOMER.
- H2O + 4-fumarylacetoacetate(2-) ⇌ H(+) + acetoacetate + fumarate(2-) in the intracellular. 4-fumarylacetoacetate fumarylhydrolase (EC 3.7.1.2), encoded by mlr8306.

Genes: mlr8303, MetaCyc_GJ9L_6580_MONOMER, mlr8306, mlr2310, mlr3187, mlr5350, mll1423, mll1425, mll4181, mll4183, MetaCyc_GJ9L_178_MONOMER, MetaCyc_GJ9L_4178_MONOMER, MetaCyc_GJ9L_4788_MONOMER, MetaCyc_GJ9L_1806_MONOMER, MetaCyc_GJ9L_2314_MONOMER, MetaCyc_GJ9L_2475_MONOMER, MetaCyc_GJ9L_2615_MONOMER, MetaCyc_GJ9L_5610_MONOMER, MetaCyc_GJ9L_1136_MONOMER, MetaCyc_GJ9L_1137_MONOMER, MetaCyc_GJ9L_909_MONOMER